Metabolic pathways - Pseudomonas brassicacearum subsp. brassicacearum NFM421 (part 2 of 11)
KEGG pathway pba01100
Organism: Pseudomonas brassicacearum subsp. brassicacearum NFM421 (Prokaryotes > Bacteria > other Gammaproteobacteria > Pseudomonas)
The steps and any description are KEGG's general ones. This genome's genes are matched to them by orthology.

## Tetrahydrofolate biosynthesis, GTP => THF (module M00126, complete in this genome)
11. Dihydropteroate <=> Dihydrofolate. ATP + Dihydropteroate + L-Glutamate <=> ADP + Orthophosphate + Dihydrofolate (R02237, EC 6.3.2.12, 6.3.2.17). Catalysed by dihydrofolate synthase / folylpolyglutamate synthase: PSEBR_a3858.
12. Dihydrofolate <=> Tetrahydrofolate. Tetrahydrofolate + NAD+ <=> Dihydrofolate + NADH + H+ (R00936, EC 1.5.1.3). Catalysed by dihydrofolate reductase: PSEBR_a5358; dihydromonapterin reductase / dihydrofolate reductase: PSEBR_a4711. Alternatively: Tetrahydrofolate + NADP+ <=> Dihydrofolate + NADPH + H+ (R00939, EC 1.5.1.3). Catalysed by dihydrofolate reductase: PSEBR_a5358; dihydromonapterin reductase / dihydrofolate reductase: PSEBR_a4711.

## De novo purine biosynthesis, PRPP + glutamine => IMP (module M00048, complete in this genome)
1. 5-Phospho-alpha-D-ribose 1-diphosphate + L-Glutamine <=> 5-Phosphoribosylamine. 5-Phosphoribosylamine + Diphosphate + L-Glutamate <=> L-Glutamine + 5-Phospho-alpha-D-ribose 1-diphosphate + H2O (R01072, EC 2.4.2.14). Catalysed by amidophosphoribosyltransferase: PSEBR_a3855.
2. 5-Phosphoribosylamine <=> 5'-Phosphoribosylglycinamide. ATP + 5-Phosphoribosylamine + Glycine <=> ADP + Orthophosphate + 5'-Phosphoribosylglycinamide (R04144, EC 6.3.4.13). Catalysed by phosphoribosylamine---glycine ligase: PSEBR_a626.
3. 5'-Phosphoribosylglycinamide <=> 5'-Phosphoribosyl-N-formylglycinamide. 10-Formyltetrahydrofolate + 5'-Phosphoribosylglycinamide <=> Tetrahydrofolate + 5'-Phosphoribosyl-N-formylglycinamide (R04325, EC 2.1.2.2). Catalysed by phosphoribosylglycinamide formyltransferase 1: PSEBR_a4254. Alternatively: Formate + ATP + 5'-Phosphoribosylglycinamide <=> ADP + Orthophosphate + 5'-Phosphoribosyl-N-formylglycinamide (R06974, EC 6.3.1.21). Catalysed by phosphoribosylglycinamide formyltransferase 2: PSEBR_a4531.
4. 5'-Phosphoribosyl-N-formylglycinamide <=> 2-(Formamido)-N1-(5'-phosphoribosyl)acetamidine. ATP + 5'-Phosphoribosyl-N-formylglycinamide + L-Glutamine + H2O <=> ADP + Orthophosphate + 2-(Formamido)-N1-(5'-phosphoribosyl)acetamidine + L-Glutamate (R04463, EC 6.3.5.3). Catalysed by phosphoribosylformylglycinamidine synthase: PSEBR_a4549.
5. 2-(Formamido)-N1-(5'-phosphoribosyl)acetamidine <=> Aminoimidazole ribotide. ATP + 2-(Formamido)-N1-(5'-phosphoribosyl)acetamidine <=> ADP + Orthophosphate + Aminoimidazole ribotide (R04208, EC 6.3.3.1). Catalysed by phosphoribosylformylglycinamidine cyclo-ligase: PSEBR_a4253.
6. Aminoimidazole ribotide <=> 5-Carboxyamino-1-(5-phospho-D-ribosyl)imidazole. ATP + Aminoimidazole ribotide + HCO3- <=> ADP + Orthophosphate + 5-Carboxyamino-1-(5-phospho-D-ribosyl)imidazole (R07404, EC 6.3.4.18). Catalysed by 5-(carboxyamino)imidazole ribonucleotide synthase: PSEBR_a112.
7. 5-Carboxyamino-1-(5-phospho-D-ribosyl)imidazole <=> 1-(5-Phospho-D-ribosyl)-5-amino-4-imidazolecarboxylate (R07405, EC 5.4.99.18). Catalysed by 5-(carboxyamino)imidazole ribonucleotide mutase: PSEBR_a111.
8. 1-(5-Phospho-D-ribosyl)-5-amino-4-imidazolecarboxylate <=> 1-(5'-Phosphoribosyl)-5-amino-4-(N-succinocarboxamide)-imidazole. ATP + 1-(5-Phospho-D-ribosyl)-5-amino-4-imidazolecarboxylate + L-Aspartate <=> ADP + Orthophosphate + 1-(5'-Phosphoribosyl)-5-amino-4-(N-succinocarboxamide)-imidazole (R04591, EC 6.3.2.6). Catalysed by phosphoribosylaminoimidazole-succinocarboxamide synthase: PSEBR_a1350.
9. 1-(5'-Phosphoribosyl)-5-amino-4-(N-succinocarboxamide)-imidazole <=> 1-(5'-Phosphoribosyl)-5-amino-4-imidazolecarboxamide. 1-(5'-Phosphoribosyl)-5-amino-4-(N-succinocarboxamide)-imidazole <=> Fumarate + 1-(5'-Phosphoribosyl)-5-amino-4-imidazolecarboxamide (R04559, EC 4.3.2.2). Catalysed by adenylosuccinate lyase: PSEBR_a3576.
10. 1-(5'-Phosphoribosyl)-5-amino-4-imidazolecarboxamide <=> 1-(5'-Phosphoribosyl)-5-formamido-4-imidazolecarboxamide. 10-Formyltetrahydrofolate + 1-(5'-Phosphoribosyl)-5-amino-4-imidazolecarboxamide <=> Tetrahydrofolate + 1-(5'-Phosphoribosyl)-5-formamido-4-imidazolecarboxamide (R04560, EC 2.1.2.3). Catalysed by phosphoribosylaminoimidazolecarboxamide formyltransferase / IMP cyclohydrolase: PSEBR_a627.
11. 1-(5'-Phosphoribosyl)-5-formamido-4-imidazolecarboxamide <=> IMP. IMP + H2O <=> 1-(5'-Phosphoribosyl)-5-formamido-4-imidazolecarboxamide (R01127, EC 3.5.4.10). Catalysed by phosphoribosylaminoimidazolecarboxamide formyltransferase / IMP cyclohydrolase: PSEBR_a627.

## Pentose phosphate pathway (Pentose phosphate cycle) (module M00004, complete in this genome)
1. beta-D-Glucose 6-phosphate <=> D-Glucono-1,5-lactone 6-phosphate. beta-D-Glucose 6-phosphate + NADP+ <=> D-Glucono-1,5-lactone 6-phosphate + NADPH + H+ (R02736, EC 1.1.1.363, 1.1.1.49). Catalysed by glucose-6-phosphate 1-dehydrogenase: PSEBR_a1219, PSEBR_a3122. Alternatively: beta-D-Glucose 6-phosphate + NAD+ <=> D-Glucono-1,5-lactone 6-phosphate + NADH + H+ (R10907, EC 1.1.1.363). Catalysed by glucose-6-phosphate 1-dehydrogenase: PSEBR_a1219, PSEBR_a3122.
2. D-Glucono-1,5-lactone 6-phosphate <=> 6-Phospho-D-gluconate. D-Glucono-1,5-lactone 6-phosphate + H2O <=> 6-Phospho-D-gluconate (R02035, EC 3.1.1.31). Catalysed by 6-phosphogluconolactonase: PSEBR_a1220; 6-phosphogluconolactonase: PSEBR_a3262, PSEBR_cmegl47.
3. 6-Phospho-D-gluconate <=> D-Ribulose 5-phosphate. 6-Phospho-D-gluconate + NADP+ <=> D-Ribulose 5-phosphate + CO2 + NADPH + H+ (R01528, EC 1.1.1.44). Catalysed by 6-phosphogluconate dehydrogenase: PSEBR_a3123. Alternatively: 6-Phospho-D-gluconate + NAD+ <=> D-Ribulose 5-phosphate + CO2 + NADH + H+ (R10221, EC 1.1.1.343). Catalysed by 6-phosphogluconate dehydrogenase: PSEBR_a3123.
4. D-Ribulose 5-phosphate <=> D-Xylulose 5-phosphate (R01529, EC 5.1.3.1). Catalysed by ribulose-phosphate 3-epimerase: PSEBR_a5123.
5. From the product of step 3: D-Ribulose 5-phosphate <=> D-Ribose 5-phosphate. D-Ribose 5-phosphate <=> D-Ribulose 5-phosphate (R01056, EC 5.3.1.6). Catalysed by ribose 5-phosphate isomerase A: PSEBR_a250.
6. D-Ribose 5-phosphate + D-Xylulose 5-phosphate <=> Sedoheptulose 7-phosphate + D-Glyceraldehyde 3-phosphate. Sedoheptulose 7-phosphate + D-Glyceraldehyde 3-phosphate <=> D-Ribose 5-phosphate + D-Xylulose 5-phosphate (R01641, EC 2.2.1.1). Catalysed by transketolase: PSEBR_a3042, PSEBR_a3043, PSEBR_a5270.
7. Sedoheptulose 7-phosphate + D-Glyceraldehyde 3-phosphate <=> D-Erythrose 4-phosphate + D-Fructose 6-phosphate (R08575, EC 2.2.1.2). Catalysed by transaldolase: PSEBR_a1778.
8. D-Erythrose 4-phosphate + D-Xylulose 5-phosphate <=> D-Fructose 6-phosphate + D-Glyceraldehyde 3-phosphate. D-Fructose 6-phosphate + D-Glyceraldehyde 3-phosphate <=> D-Erythrose 4-phosphate + D-Xylulose 5-phosphate (R01067, EC 2.2.1.1). Catalysed by transketolase: PSEBR_a3042, PSEBR_a3043, PSEBR_a5270.
9. D-Fructose 6-phosphate <=> alpha-D-Glucose 6-phosphate. alpha-D-Glucose 6-phosphate <=> D-Fructose 6-phosphate (R13199, EC 5.3.1.9). Catalysed by glucose-6-phosphate isomerase: PSEBR_a4819.
10. alpha-D-Glucose 6-phosphate <=> beta-D-Glucose 6-phosphate (R02739, EC 5.1.3.15, 5.3.1.9). Catalysed by glucose-6-phosphate 1-epimerase: PSEBR_a115; glucose-6-phosphate isomerase: PSEBR_a4819.

## Valine/isoleucine biosynthesis, pyruvate => valine / 2-oxobutanoate => isoleucine (module M00019, complete in this genome)
1. Pyruvate <=> (S)-2-Acetolactate. (S)-2-Acetolactate + CO2 <=> 2 Pyruvate (R00226, EC 2.2.1.6). Catalysed by acetolactate synthase I/II/III large subunit: PSEBR_a2343, PSEBR_a4502, PSEBR_a4794; acetolactate synthase I/III small subunit: PSEBR_a4793.
2. (S)-2-Acetolactate <=> 3-Hydroxy-3-methyl-2-oxobutanoic acid (R05071, EC 1.1.1.86). Catalysed by ketol-acid reductoisomerase: PSEBR_a4792.
3. 3-Hydroxy-3-methyl-2-oxobutanoic acid => (R)-2,3-Dihydroxy-3-methylbutanoate. (R)-2,3-Dihydroxy-3-methylbutanoate + NADP+ <=> 3-Hydroxy-3-methyl-2-oxobutanoic acid + NADPH + H+ (R04440, EC 1.1.1.86). Catalysed by ketol-acid reductoisomerase: PSEBR_a4792.
- Alternative to steps 2-3: (S)-2-Acetolactate => (R)-2,3-Dihydroxy-3-methylbutanoate. (R)-2,3-Dihydroxy-3-methylbutanoate + NADP+ <=> (S)-2-Acetolactate + NADPH + H+ (R04439, EC 1.1.1.86). Catalysed by ketol-acid reductoisomerase: PSEBR_a4792.
4. (R)-2,3-Dihydroxy-3-methylbutanoate <=> 3-Methyl-2-oxobutanoic acid. (R)-2,3-Dihydroxy-3-methylbutanoate <=> 3-Methyl-2-oxobutanoic acid + H2O (R04441, EC 4.2.1.9). Catalysed by dihydroxy-acid dehydratase: PSEBR_a5355.
5. 3-Methyl-2-oxobutanoic acid <=> L-Valine. L-Valine + 2-Oxoglutarate <=> 3-Methyl-2-oxobutanoic acid + L-Glutamate (R01214, EC 2.6.1.42). Catalysed by branched-chain amino acid aminotransferase: PSEBR_a3382.
6. New starting compound: 2-Oxobutanoate <=> (S)-2-Aceto-2-hydroxybutanoate. Pyruvate + 2-Oxobutanoate <=> (S)-2-Aceto-2-hydroxybutanoate + CO2 (R08648, EC 2.2.1.6). Catalysed by acetolactate synthase I/II/III large subunit: PSEBR_a2343, PSEBR_a4502, PSEBR_a4794; acetolactate synthase I/III small subunit: PSEBR_a4793.
7. (S)-2-Aceto-2-hydroxybutanoate <=> (R)-3-Hydroxy-3-methyl-2-oxopentanoate (R05069, EC 1.1.1.86). Catalysed by ketol-acid reductoisomerase: PSEBR_a4792.
8. (R)-3-Hydroxy-3-methyl-2-oxopentanoate => (R)-2,3-Dihydroxy-3-methylpentanoate. (R)-2,3-Dihydroxy-3-methylpentanoate + NADP+ <=> (R)-3-Hydroxy-3-methyl-2-oxopentanoate + NADPH + H+ (R05068, EC 1.1.1.86). Catalysed by ketol-acid reductoisomerase: PSEBR_a4792.
9. (R)-2,3-Dihydroxy-3-methylpentanoate <=> (S)-3-Methyl-2-oxopentanoic acid. (R)-2,3-Dihydroxy-3-methylpentanoate <=> (S)-3-Methyl-2-oxopentanoic acid + H2O (R05070, EC 4.2.1.9). Catalysed by dihydroxy-acid dehydratase: PSEBR_a5355.
10. (S)-3-Methyl-2-oxopentanoic acid <=> L-Isoleucine. L-Isoleucine + 2-Oxoglutarate <=> (S)-3-Methyl-2-oxopentanoic acid + L-Glutamate (R02199, EC 2.6.1.42). Catalysed by branched-chain amino acid aminotransferase: PSEBR_a3382.

## Heme biosynthesis, plants and bacteria, glutamate => heme (module M00121, complete in this genome)
1. L-Glutamate <=> L-Glutamyl-tRNA(Glu). tRNA(Glu) + L-Glutamate + ATP <=> L-Glutamyl-tRNA(Glu) + Diphosphate + AMP (R05578, EC 6.1.1.17). Catalysed by glutamyl-tRNA synthetase: PSEBR_a3876.
2. L-Glutamyl-tRNA(Glu) <=> (S)-4-Amino-5-oxopentanoate. L-Glutamyl-tRNA(Glu) + NADPH + H+ <=> (S)-4-Amino-5-oxopentanoate + tRNA(Glu) + NADP+ (R04109, EC 1.2.1.70). Catalysed by glutamyl-tRNA reductase: PSEBR_a4759.
3. (S)-4-Amino-5-oxopentanoate <=> 5-Aminolevulinate. 5-Aminolevulinate <=> (S)-4-Amino-5-oxopentanoate (R02272, EC 5.4.3.8). Catalysed by glutamate-1-semialdehyde 2,1-aminomutase: PSEBR_a4941.
4. 5-Aminolevulinate <=> Porphobilinogen. 2 5-Aminolevulinate <=> Porphobilinogen + 2 H2O (R00036, EC 4.2.1.24). Catalysed by porphobilinogen synthase: PSEBR_a1877, PSEBR_a5457.
5. Porphobilinogen <=> Hydroxymethylbilane. 4 Porphobilinogen + H2O <=> Hydroxymethylbilane + 4 Ammonia (R00084, EC 2.5.1.61). Catalysed by hydroxymethylbilane synthase: PSEBR_a5476.
6. Hydroxymethylbilane <=> Uroporphyrinogen III. Hydroxymethylbilane <=> Uroporphyrinogen III + H2O (R03165, EC 4.2.1.75). Catalysed by uroporphyrinogen III methyltransferase / synthase: PSEBR_a5475.
7. Uroporphyrinogen III <=> Coproporphyrinogen III. Uroporphyrinogen III <=> Coproporphyrinogen III + 4 CO2 (R03197, EC 4.1.1.37). Catalysed by uroporphyrinogen decarboxylase: PSEBR_a433.
8. Coproporphyrinogen III <=> Protoporphyrinogen IX. Coproporphyrinogen III + Oxygen <=> Protoporphyrinogen IX + 2 CO2 + 2 H2O (R03220, EC 1.3.3.3). Catalysed by coproporphyrinogen III oxidase: PSEBR_a69. Alternatively: Coproporphyrinogen III + 2 S-Adenosyl-L-methionine <=> Protoporphyrinogen IX + 2 CO2 + 2 L-Methionine + 2 5'-Deoxyadenosine (R06895, EC 1.3.98.3). Catalysed by oxygen-independent coproporphyrinogen III oxidase: PSEBR_a1718, PSEBR_a2639, PSEBR_a2640.
9. Protoporphyrinogen IX <=> Protoporphyrin. Protoporphyrinogen IX + 3 Acceptor <=> Protoporphyrin + 3 Reduced acceptor (R12605, EC 1.3.99.-). Catalysed by protoporphyrinogen IX oxidase: Conserved hypothetical protein (PSEBR_a5108).
10. Protoporphyrin <=> Heme. Protoporphyrin + Fe2+ <=> Heme + 2 H+ (R00310, EC 4.98.1.1). Catalysed by protoporphyrin/coproporphyrin ferrochelatase: PSEBR_a4746.

## Lysine biosynthesis, succinyl-DAP pathway, aspartate => lysine (module M00016, complete in this genome)
1. L-Aspartate <=> 4-Phospho-L-aspartate. ATP + L-Aspartate <=> ADP + 4-Phospho-L-aspartate (R00480, EC 2.7.2.4). Catalysed by aspartate kinase: PSEBR_a4309.
2. 4-Phospho-L-aspartate <=> L-Aspartate 4-semialdehyde. L-Aspartate 4-semialdehyde + Orthophosphate + NADP+ <=> 4-Phospho-L-aspartate + NADPH + H+ (R02291, EC 1.2.1.11). Catalysed by aspartate-semialdehyde dehydrogenase: PSEBR_a3864, PSEBR_a5638.
3. L-Aspartate 4-semialdehyde <=> (2S,4S)-4-Hydroxy-2,3,4,5-tetrahydrodipicolinate. L-Aspartate 4-semialdehyde + Pyruvate <=> (2S,4S)-4-Hydroxy-2,3,4,5-tetrahydrodipicolinate + H2O (R10147, EC 4.3.3.7). Catalysed by 4-hydroxy-tetrahydrodipicolinate synthase: PSEBR_a1347, PSEBR_a3611, PSEBR_cmegm71.
4. (2S,4S)-4-Hydroxy-2,3,4,5-tetrahydrodipicolinate <=> 2,3,4,5-Tetrahydrodipicolinate. 2,3,4,5-Tetrahydrodipicolinate + NAD+ + H2O <=> (2S,4S)-4-Hydroxy-2,3,4,5-tetrahydrodipicolinate + NADH + H+ (R04198, EC 1.17.1.8). Catalysed by 4-hydroxy-tetrahydrodipicolinate reductase: PSEBR_a766. Alternatively: 2,3,4,5-Tetrahydrodipicolinate + NADP+ + H2O <=> (2S,4S)-4-Hydroxy-2,3,4,5-tetrahydrodipicolinate + NADPH + H+ (R04199, EC 1.17.1.8). Catalysed by 4-hydroxy-tetrahydrodipicolinate reductase: PSEBR_a766.
5. 2,3,4,5-Tetrahydrodipicolinate <=> N-Succinyl-2-L-amino-6-oxoheptanedioate. Succinyl-CoA + 2,3,4,5-Tetrahydrodipicolinate + H2O <=> CoA + N-Succinyl-2-L-amino-6-oxoheptanedioate (R04365, EC 2.3.1.117). Catalysed by 2,3,4,5-tetrahydropyridine-2,6-dicarboxylate N-succinyltransferase: putative 2 (PSEBR_a1056).
6. N-Succinyl-2-L-amino-6-oxoheptanedioate <=> N-Succinyl-LL-2,6-diaminoheptanedioate. N-Succinyl-LL-2,6-diaminoheptanedioate + 2-Oxoglutarate <=> N-Succinyl-2-L-amino-6-oxoheptanedioate + L-Glutamate (R04475, EC 2.6.1.17). Catalysed by acetylornithine/N-succinyldiaminopimelate aminotransferase: PSEBR_a4662; N-succinyldiaminopimelate aminotransferase: PSEBR_a1062, PSEBR_a2865.
7. N-Succinyl-LL-2,6-diaminoheptanedioate <=> LL-2,6-Diaminoheptanedioate. N-Succinyl-LL-2,6-diaminoheptanedioate + H2O <=> Succinate + LL-2,6-Diaminoheptanedioate (R02734, EC 3.5.1.18). Catalysed by succinyl-diaminopimelate desuccinylase: PSEBR_a1052.
8. LL-2,6-Diaminoheptanedioate <=> meso-2,6-Diaminoheptanedioate (R02735, EC 5.1.1.7). Catalysed by diaminopimelate epimerase: PSEBR_a3898, PSEBR_a3987, PSEBR_a5485.
9. meso-2,6-Diaminoheptanedioate <=> L-Lysine. meso-2,6-Diaminoheptanedioate <=> L-Lysine + CO2 (R00451, EC 4.1.1.20). Catalysed by diaminopimelate decarboxylase: PSEBR_a5484.

## Methionine biosynthesis, aspartate => homoserine => methionine (module M00017, complete in this genome)
1. L-Aspartate <=> 4-Phospho-L-aspartate. Reaction R00480 (PSEBR_a4309), as in step 1 of module M00016.
2. 4-Phospho-L-aspartate <=> L-Aspartate 4-semialdehyde. Reaction R02291 (PSEBR_a3864, PSEBR_a5638), as in step 2 of module M00016.
3. L-Aspartate 4-semialdehyde <=> L-Homoserine. L-Homoserine + NAD+ <=> L-Aspartate 4-semialdehyde + NADH + H+ (R01773, EC 1.1.1.3). Catalysed by homoserine dehydrogenase: PSEBR_a3034, PSEBR_a4997, PSEBR_a996. Alternatively: L-Homoserine + NADP+ <=> L-Aspartate 4-semialdehyde + NADPH + H+ (R01775, EC 1.1.1.3). Catalysed by homoserine dehydrogenase: PSEBR_a3034, PSEBR_a4997, PSEBR_a996.
4. L-Homoserine <=> O-Succinyl-L-homoserine. Succinyl-CoA + L-Homoserine <=> CoA + O-Succinyl-L-homoserine (R01777, EC 2.3.1.46). Catalysed by homoserine O-acetyltransferase/O-succinyltransferase: PSEBR_a5325.
5. O-Succinyl-L-homoserine <=> L-Cystathionine. O-Succinyl-L-homoserine + L-Cysteine <=> L-Cystathionine + Succinate (R03260, EC 2.5.1.48). Catalysed by cystathionine gamma-synthase: PSEBR_a5002.
6. From the product of step 3: L-Homoserine <=> O-Phospho-L-homoserine. ATP + L-Homoserine <=> ADP + O-Phospho-L-homoserine (R01771, EC 2.7.1.39). Catalysed by phosphoserine / homoserine phosphotransferase: PSEBR_a3964; homoserine kinase type II: PSEBR_a38.
7. O-Phospho-L-homoserine <=> L-Cystathionine. Reaction R13363. No gene is listed for this step.
8. L-Cystathionine <=> L-Homocysteine. L-Cystathionine + H2O <=> L-Homocysteine + Ammonia + Pyruvate (R01286, EC 4.4.1.13). Catalysed by cysteine-S-conjugate beta-lyase: PSEBR_a2843.
9. L-Homocysteine <=> L-Methionine. 5-Methyltetrahydrofolate + L-Homocysteine <=> Tetrahydrofolate + L-Methionine (R00946, EC 2.1.1.13). Catalysed by 5-methyltetrahydrofolate--homocysteine methyltransferase: PSEBR_a1946. Alternatively: 5-Methyltetrahydropteroyltri-L-glutamate + L-Homocysteine <=> Tetrahydropteroyltri-L-glutamate + L-Methionine (R04405, EC 2.1.1.14). Catalysed by 5-methyltetrahydropteroyltriglutamate--homocysteine methyltransferase: PSEBR_a4505.

## Cobalamin biosynthesis, cobyrinate a,c-diamide => cobalamin (module M00122, complete in this genome)
1. Cob(II)yrinate a,c diamide <=> Adenosyl cobyrinate a,c diamide. 2 ATP + 2 Cob(II)yrinate a,c diamide + [Reduced NADPH---hemoprotein reductase] <=> 2 Triphosphate + 2 Adenosyl cobyrinate a,c diamide + [Oxidized NADPH---hemoprotein reductase] (R12184, EC 2.5.1.17). Catalysed by cob(I)alamin adenosyltransferase: PSEBR_a4455; cob(I)alamin adenosyltransferase: PSEBR_a4245.
2. Adenosyl cobyrinate a,c diamide <=> Adenosyl cobyrinate hexaamide. Adenosyl cobyrinate a,c diamide + 4 L-Glutamine + 4 ATP + 4 H2O <=> Adenosyl cobyrinate hexaamide + 4 L-Glutamate + 4 Orthophosphate + 4 ADP (R05225, EC 6.3.5.10). Catalysed by adenosylcobyric acid synthase: PSEBR_a4240.
3. Adenosyl cobyrinate hexaamide <=> Adenosyl cobinamide. ATP + Adenosyl cobyrinate hexaamide + (R)-1-Aminopropan-2-ol <=> ADP + Orthophosphate + Adenosyl cobinamide (R07302, EC 6.3.1.10). Catalysed by cobalamin biosynthesis protein CobC: PSEBR_a4241; adenosylcobinamide-phosphate synthase: PSEBR_a4242.
4. Adenosyl cobinamide <=> Adenosyl cobinamide phosphate. Adenosyl cobinamide + ATP <=> Adenosyl cobinamide phosphate + ADP (R05221, EC 2.7.1.156). Catalysed by adenosylcobinamide kinase / adenosylcobinamide-phosphate guanylyltransferase: PSEBR_a4239. Alternatively: Adenosyl cobinamide + GTP <=> Adenosyl cobinamide phosphate + GDP (R06558, EC 2.7.1.156). Catalysed by adenosylcobinamide kinase / adenosylcobinamide-phosphate guanylyltransferase: PSEBR_a4239.
- Alternative to steps 3-4: Adenosyl cobyrinate hexaamide <=> Adenosyl cobinamide phosphate. Adenosyl cobyrinate hexaamide + D-1-Aminopropan-2-ol O-phosphate + ATP <=> Adenosyl cobinamide phosphate + ADP + Orthophosphate (R06529, EC 6.3.1.10). Catalysed by cobalamin biosynthesis protein CobC: PSEBR_a4241; adenosylcobinamide-phosphate synthase: PSEBR_a4242.
5. Adenosyl cobinamide phosphate <=> Adenosine-GDP-cobinamide. Adenosyl cobinamide phosphate + GTP <=> Adenosine-GDP-cobinamide + Diphosphate (R05222, EC 2.7.7.62). Catalysed by adenosylcobinamide kinase / adenosylcobinamide-phosphate guanylyltransferase: PSEBR_a4239.
6. New starting compound: Dimethylbenzimidazole <=> N1-(5-Phospho-alpha-D-ribosyl)-5,6-dimethylbenzimidazole. Nicotinate D-ribonucleotide + Dimethylbenzimidazole <=> Nicotinate + N1-(5-Phospho-alpha-D-ribosyl)-5,6-dimethylbenzimidazole + H+ (R04148, EC 2.4.2.21). Catalysed by nicotinate-nucleotide--dimethylbenzimidazole phosphoribosyltransferase: PSEBR_a4238.
7. N1-(5-Phospho-alpha-D-ribosyl)-5,6-dimethylbenzimidazole <=> alpha-Ribazole. N1-(5-Phospho-alpha-D-ribosyl)-5,6-dimethylbenzimidazole + H2O <=> alpha-Ribazole + Orthophosphate (R04594, EC 3.1.3.73). Catalysed by alpha-ribazole phosphatase: PSEBR_a4237.
8. Adenosine-GDP-cobinamide + alpha-Ribazole <=> Cobamide coenzyme. Cobamide coenzyme + GMP <=> Adenosine-GDP-cobinamide + alpha-Ribazole (R05223, EC 2.7.8.26). Catalysed by adenosylcobinamide-GDP ribazoletransferase: PSEBR_a4236.

## Pimeloyl-ACP biosynthesis, BioC-BioH pathway, malonyl-ACP => pimeloyl-ACP (module M00572, complete in this genome)
1. Malonyl-[acyl-carrier protein] <=> Malonyl-[acp] methyl ester. S-Adenosyl-L-methionine + Malonyl-[acyl-carrier protein] <=> S-Adenosyl-L-homocysteine + Malonyl-[acp] methyl ester (R09543, EC 2.1.1.197). Catalysed by malonyl-CoA O-methyltransferase: PSEBR_a5178.
2. Malonyl-[acp] methyl ester <=> 3-Ketoglutaryl-[acp] methyl ester. Malonyl-[acp] methyl ester + Malonyl-[acyl-carrier protein] <=> 3-Ketoglutaryl-[acp] methyl ester + CO2 + Acyl-carrier protein (R10115, EC 2.3.1.179, 2.3.1.41). Catalysed by 3-oxoacyl-[acyl-carrier-protein] synthase I: PSEBR_a2889, PSEBR_a4124, PSEBR_a443; 3-oxoacyl-[acyl-carrier-protein] synthase II: PSEBR_a3062, PSEBR_a4049, PSEBR_a440.
3. 3-Ketoglutaryl-[acp] methyl ester <=> 3-Hydroxyglutaryl-[acp] methyl ester. 3-Ketoglutaryl-[acp] methyl ester + NADPH + H+ <=> 3-Hydroxyglutaryl-[acp] methyl ester + NADP+ (R10116, EC 1.1.1.100). Catalysed by 3-oxoacyl-[acyl-carrier protein] reductase: PSEBR_a2058, PSEBR_a2176, PSEBR_a2177, PSEBR_a271, PSEBR_a2728, PSEBR_a2885, PSEBR_a3969, PSEBR_a4051, PSEBR_a4378, PSEBR_a441, PSEBR_a651.
4. 3-Hydroxyglutaryl-[acp] methyl ester <=> Enoylglutaryl-[acp] methyl ester. 3-Hydroxyglutaryl-[acp] methyl ester <=> Enoylglutaryl-[acp] methyl ester + H2O (R10117, EC 4.2.1.59). Catalysed by 3-hydroxyacyl-[acyl-carrier-protein] dehydratase: PSEBR_a1076.
5. Enoylglutaryl-[acp] methyl ester <=> Glutaryl-[acp] methyl ester. Enoylglutaryl-[acp] methyl ester + NADPH + H+ <=> Glutaryl-[acp] methyl ester + NADP+ (R10118, EC 1.3.1.10). Catalysed by enoyl-[acyl-carrier protein] reductase I: PSEBR_a3293.
6. Glutaryl-[acp] methyl ester <=> 3-Ketopimeloyl-[acp] methyl ester. Glutaryl-[acp] methyl ester + Malonyl-[acyl-carrier protein] <=> 3-Ketopimeloyl-[acp] methyl ester + CO2 + Acyl-carrier protein (R10119, EC 2.3.1.179, 2.3.1.41). Catalysed by 3-oxoacyl-[acyl-carrier-protein] synthase I: PSEBR_a2889, PSEBR_a4124, PSEBR_a443; 3-oxoacyl-[acyl-carrier-protein] synthase II: PSEBR_a3062, PSEBR_a4049, PSEBR_a440.
7. 3-Ketopimeloyl-[acp] methyl ester <=> 3-Hydroxypimeloyl-[acp] methyl ester. 3-Ketopimeloyl-[acp] methyl ester + NADPH + H+ <=> 3-Hydroxypimeloyl-[acp] methyl ester + NADP+ (R10120, EC 1.1.1.100). Catalysed by 3-oxoacyl-[acyl-carrier protein] reductase: PSEBR_a2058, PSEBR_a2176, PSEBR_a2177, PSEBR_a271, PSEBR_a2728, PSEBR_a2885, PSEBR_a3969, PSEBR_a4051, PSEBR_a4378, PSEBR_a441, PSEBR_a651.
8. 3-Hydroxypimeloyl-[acp] methyl ester <=> Enoylpimeloyl-[acp] methyl ester. 3-Hydroxypimeloyl-[acp] methyl ester <=> Enoylpimeloyl-[acp] methyl ester + H2O (R10121, EC 4.2.1.59). Catalysed by 3-hydroxyacyl-[acyl-carrier-protein] dehydratase: PSEBR_a1076.
9. Enoylpimeloyl-[acp] methyl ester <=> Pimeloyl-[acyl-carrier protein] methyl ester. Enoylpimeloyl-[acp] methyl ester + NADPH + H+ <=> Pimeloyl-[acyl-carrier protein] methyl ester + NADP+ (R10122, EC 1.3.1.10). Catalysed by enoyl-[acyl-carrier protein] reductase I: PSEBR_a3293.
10. Pimeloyl-[acyl-carrier protein] methyl ester <=> Pimeloyl-[acyl-carrier protein]. Pimeloyl-[acyl-carrier protein] methyl ester + H2O <=> Pimeloyl-[acyl-carrier protein] + Methanol (R09725, EC 3.1.1.85). Catalysed by pimeloyl-[acyl-carrier protein] methyl ester esterase: PSEBR_a5179.

## Riboflavin biosynthesis, plants and bacteria, GTP => riboflavin/FMN/FAD (module M00125, complete in this genome)
1. GTP <=> 2,5-Diamino-6-(5-phospho-D-ribosylamino)pyrimidin-4(3H)-one. GTP + 4 H2O <=> Formate + 2,5-Diamino-6-(5-phospho-D-ribosylamino)pyrimidin-4(3H)-one + 2 Orthophosphate (R00425, EC 3.5.4.25). Catalysed by GTP cyclohydrolase II: PSEBR_a5033; 3,4-dihydroxy 2-butanone 4-phosphate synthase / GTP cyclohydrolase II: PSEBR_a2773, bifunctional 3 (PSEBR_a5038).
2. 2,5-Diamino-6-(5-phospho-D-ribosylamino)pyrimidin-4(3H)-one <=> 5-Amino-6-(5'-phosphoribosylamino)uracil. 2,5-Diamino-6-(5-phospho-D-ribosylamino)pyrimidin-4(3H)-one + H2O <=> 5-Amino-6-(5'-phosphoribosylamino)uracil + Ammonia (R03459, EC 3.5.4.26). Catalysed by diaminohydroxyphosphoribosylaminopyrimidine deaminase / 5-amino-6-(5-phosphoribosylamino)uracil reductase: PSEBR_a5040.
3. 5-Amino-6-(5'-phosphoribosylamino)uracil <=> 5-Amino-6-(5'-phospho-D-ribitylamino)uracil. 5-Amino-6-(5'-phospho-D-ribitylamino)uracil + NADP+ <=> 5-Amino-6-(5'-phosphoribosylamino)uracil + NADPH + H+ (R03458, EC 1.1.1.193). Catalysed by diaminohydroxyphosphoribosylaminopyrimidine deaminase / 5-amino-6-(5-phosphoribosylamino)uracil reductase: PSEBR_a5040.
4. 5-Amino-6-(5'-phospho-D-ribitylamino)uracil <=> 5-Amino-6-(1-D-ribitylamino)uracil. 5-Amino-6-(5'-phospho-D-ribitylamino)uracil + H2O <=> 5-Amino-6-(1-D-ribitylamino)uracil + Orthophosphate (R07280, EC 3.1.3.104). Catalysed by FMN hydrolase / 5-amino-6-(5-phospho-D-ribitylamino)uracil phosphatase: PSEBR_a5488.
5. New starting compound: D-Ribulose 5-phosphate <=> L-3,4-Dihydroxybutan-2-one 4-phosphate. D-Ribulose 5-phosphate <=> L-3,4-Dihydroxybutan-2-one 4-phosphate + Formate (R07281, EC 4.1.99.12). Catalysed by 3,4-dihydroxy 2-butanone 4-phosphate synthase / GTP cyclohydrolase II: PSEBR_a2773, bifunctional 3.
6. 5-Amino-6-(1-D-ribitylamino)uracil + L-3,4-Dihydroxybutan-2-one 4-phosphate <=> 6,7-Dimethyl-8-(D-ribityl)lumazine. 5-Amino-6-(1-D-ribitylamino)uracil + L-3,4-Dihydroxybutan-2-one 4-phosphate <=> 6,7-Dimethyl-8-(D-ribityl)lumazine + 2 H2O + Orthophosphate (R04457, EC 2.5.1.78). Catalysed by 6,7-dimethyl-8-ribityllumazine synthase: PSEBR_a4312, PSEBR_c2g100.
7. 6,7-Dimethyl-8-(D-ribityl)lumazine <=> Riboflavin. 2 6,7-Dimethyl-8-(D-ribityl)lumazine <=> Riboflavin + 5-Amino-6-(1-D-ribitylamino)uracil (R00066, EC 2.5.1.9). Catalysed by riboflavin synthase: PSEBR_a5039.
8. Riboflavin <=> FMN. ATP + Riboflavin <=> ADP + FMN (R00549, EC 2.7.1.26). Catalysed by riboflavin kinase / FMN adenylyltransferase: PSEBR_a4858.
9. FMN <=> FAD. ATP + FMN <=> Diphosphate + FAD (R00161, EC 2.7.7.2). Catalysed by riboflavin kinase / FMN adenylyltransferase: PSEBR_a4858.

## Histidine biosynthesis, PRPP => histidine (module M00026, complete in this genome)
1. 5-Phospho-alpha-D-ribose 1-diphosphate <=> 1-(5-Phospho-D-ribosyl)-ATP. 1-(5-Phospho-D-ribosyl)-ATP + Diphosphate <=> ATP + 5-Phospho-alpha-D-ribose 1-diphosphate (R01071, EC 2.4.2.17). Catalysed by ATP phosphoribosyltransferase: PSEBR_a859; ATP phosphoribosyltransferase regulatory subunit: PSEBR_a545.
2. 1-(5-Phospho-D-ribosyl)-ATP <=> Phosphoribosyl-AMP. 1-(5-Phospho-D-ribosyl)-ATP + H2O <=> Phosphoribosyl-AMP + Diphosphate (R04035, EC 3.6.1.31). Catalysed by phosphoribosyl-ATP pyrophosphohydrolase: PSEBR_a399.
3. Phosphoribosyl-AMP <=> 5-(5-Phospho-D-ribosylaminoformimino)-1-(5-phosphoribosyl)-imidazole-4-carboxamide. Phosphoribosyl-AMP + H2O <=> 5-(5-Phospho-D-ribosylaminoformimino)-1-(5-phosphoribosyl)-imidazole-4-carboxamide (R04037, EC 3.5.4.19). Catalysed by phosphoribosyl-AMP cyclohydrolase: PSEBR_a400.
4. 5-(5-Phospho-D-ribosylaminoformimino)-1-(5-phosphoribosyl)-imidazole-4-carboxamide <=> N-(5'-Phospho-D-1'-ribulosylformimino)-5-amino-1-(5''-phospho-D-ribosyl)-4-imidazolecarboxamide (R04640, EC 5.3.1.16). Catalysed by phosphoribosylformimino-5-aminoimidazole carboxamide ribotide isomerase: PSEBR_a345.
5. N-(5'-Phospho-D-1'-ribulosylformimino)-5-amino-1-(5''-phospho-D-ribosyl)-4-imidazolecarboxamide <=> D-erythro-1-(Imidazol-4-yl)glycerol 3-phosphate. N-(5'-Phospho-D-1'-ribulosylformimino)-5-amino-1-(5''-phospho-D-ribosyl)-4-imidazolecarboxamide + L-Glutamine <=> D-erythro-1-(Imidazol-4-yl)glycerol 3-phosphate + 1-(5'-Phosphoribosyl)-5-amino-4-imidazolecarboxamide + L-Glutamate (R04558, EC 4.3.2.10). Catalysed by imidazole glycerol-phosphate synthase subunit HisF: PSEBR_a1564, PSEBR_a346; imidazole glycerol-phosphate synthase subunit HisH: PSEBR_a1563, PSEBR_c2g12.
6. D-erythro-1-(Imidazol-4-yl)glycerol 3-phosphate <=> 3-(Imidazol-4-yl)-2-oxopropyl phosphate. D-erythro-1-(Imidazol-4-yl)glycerol 3-phosphate <=> 3-(Imidazol-4-yl)-2-oxopropyl phosphate + H2O (R03457, EC 4.2.1.19). Catalysed by imidazoleglycerol-phosphate dehydratase: PSEBR_c2g11.
